Porphyrin and chlorophyll metabolism in Kingella kingae
Subsystem of 504.11 (emmamglass/Bacterial_Pathogens_GENRE_Database), a genome-scale metabolic model of Kingella kingae. It holds 28 reactions and 32 genes.
The model file names no subsystems; reactions are grouped by the subsystem or pathway that their identifiers have in BiGG, VMH, KEGG or MetaCyc, so a group may be only a fragment of its pathway.
Identifiers like kki:KKKWG1_1496 are KEGG genes, often of other species, which seem to stand in for this genome's matching genes.

- 4 Fe2+ + O2 + 4 H+ <=> 4 fe3 + 2 H2O in the cytosol. Ferroxidase, Iron Ii:Oxygen Oxidoreductase (EC 1.16.3.1), encoded by kki:KKKWG1_1496 or kki:KKKWG1_1497 or shum:STHU_50010.
- Precorrin 4 + S-Adenosyl-L-methionine <=> Precorrin 5 + S-Adenosyl-homocysteine + H+ in the cytosol. S-adenosyl-L-methionine:precorrin-4 C11 methyltransferase (EC 2.1.1.133), encoded by pdu:PDUR_10140.
- Cobalt-precorrin 4 + S-Adenosyl-L-methionine <=> Cobalt-precorrin 5 + S-Adenosyl-homocysteine in the cytosol. Precorrin-4 C11-Methyltransferase (EC 2.1.1.133), encoded by pdu:PDUR_10140.
- Cobalt-precorrin 5B + S-Adenosyl-L-methionine <=> Cobalt-precorrin 6 + S-Adenosyl-homocysteine + H+ in the cytosol. S-Adenosyl-L-Methionine:Cobalt-Precorrin-5B (C1)-Methyltransferase (EC 2.1.1.195), encoded by fpa:FPR_29210 or fpr:FP2_02770 or pth:PTH_0951.
- 2 S-Adenosyl-L-methionine + UroporphyrinogenIII <=> Precorrin 2 + 2 S-Adenosyl-homocysteine + H+ in the cytosol. Uroporphyrinogen Methyltransferase (EC 2.1.1.107), encoded by kki:KKKWG1_0989.
- S-Adenosyl-L-methionine + Cobalt-precorrin 6B <=> Cobalt-precorrin 7 + S-Adenosyl-homocysteine + H+ in the cytosol. rxn07588 (EC 2.1.1.-, 2.1.1.132), encoded by kin:AB182_08190.
- Mg-Protoporphyrin IX 13-monomethyl ester + H2O + A <=> 13(1)-Hydroxy-Mg-protoporphyrin IX 13-monomethyl ester + AH2 in the cytosol. rxn11665, encoded by dti:Desti_0268 or barb:AOA66_0126.
- 13(1)-Hydroxy-Mg-protoporphyrin IX 13-monomethyl ester + A <=> 13(1)-Oxo-Mg-protoporphyrin IX 13-monomethyl ester + AH2 in the cytosol. rxn11666, encoded by dti:Desti_0268 or barb:AOA66_0126.
- 13(1)-Oxo-Mg-protoporphyrin IX 13-monomethyl ester + A <=> Divinylprotochlorophyllide + AH2 in the cytosol. rxn11667, encoded by dti:Desti_0268 or barb:AOA66_0126.
- Divinylprotochlorophyllide + NADPH + H+ <=> NADP + Protochlorophyllide in the cytosol. chlorophyllide-a:NADP+ oxidoreductase (EC 1.3.1.75), encoded by red:roselon_00803.
- Protochlorophyllide + H2O + ATP + H+ <=> Chlorophyllide + ADP + Phosphate in the cytosol. Atp-Dependent Ferredoxin:Protochlorophyllide-A 7,8-Oxidoreductase (EC 1.18.-.-, 1.3.7.7), encoded by paa:Paes_2027.
- NADP + Chlorophyllide <=> Divinyl chlorophyllide a + NADPH + H+ in the cytosol. 4VCR (EC 1.3.1.75), encoded by red:roselon_00803.
- Co2+ + Hydrogenobyrinate diamide + H2O + ATP <=> Cob(II)yrinate diamide + ADP + Phosphate + 5 H+ in the cytosol. Hydrogenobyrinic-Acid-A,C-Diamide:Cobalt Cobalt-Ligase (Adp-Forming) (EC 6.6.1.2), encoded by xba:C7S18_23995.
- UroporphyrinogenI + 4 H+ => CoproporphyrinogenI + 4 CO2 in the cytosol. RXN-10642 (EC 4.1.1.37), encoded by kki:KKKWG1_1093.
- Dimethylbenzimidazole + Nicotinate ribonucleotide <=> H+ + Niacin + alpha-Ribazole 5'-phosphate in the cytosol. CobT (EC 2.4.2.21), encoded by bpsa:BBU_1201.
- alpha-Ribazole 5'-phosphate + H2O => alpha-Ribazole + Phosphate in the cytosol. alpha-ribazole 5-phosphate phosphatase (EC 3.1.3.73), encoded by kre:GWK63_00375.
- Sirohydrochlorin + Co2+ <=> Cobalt-precorrin 2 + 2 H+ in the cytosol. Anaerobic Cobalt Chelatase (EC 4.99.1.3), encoded by kal:KALB_1452.
- L-Glutamate1-semialdehyde <=> 5-Aminolevulinate in the cytosol. (S)-4-Amino-5-oxopentanoate 4,5-aminomutase (EC 5.4.3.8), encoded by kki:KKKWG1_0310 or nbr:O3I_016765.
- 2 5-Aminolevulinate => 2 H2O + H+ + Porphobilinogen in the cytosol. 5-Aminolevulinate hydro-lyase(adding 5-aminolevulinate and (EC 4.2.1.24), encoded by kki:KKKWG1_0433.
- 4 Porphobilinogen + H2O => Hydroxymethylbilane + 4 NH3 in the cytosol. (4-[2-carboxyethyl]-3-[carboxymethyl]pyrrol-2-yl)methyltransferase (hydrolysing) (EC 2.5.1.61, 4.3.1.8), encoded by kki:KKKWG1_1867.
- Hydroxymethylbilane <=> UroporphyrinogenIII + H2O in the cytosol. Hydroxymethylbilane hydro-lyase(cyclizing) (EC 4.2.1.75), encoded by kki:KKKWG1_0990.
- 4 H+ + UroporphyrinogenIII => 4 CO2 + CoproporphyrinogenIII in the cytosol. Uroporphyrinogen Iii Decarboxylase (EC 4.1.1.37), encoded by kki:KKKWG1_1093.
- CoproporphyrinogenIII + 2 S-Adenosyl-L-methionine <=> 2 L-Methionine + ProtoporphyrinogenIX + 2 5'-Deoxyadenosine + 2 CO2 in the cytosol. Coproporphyrinogen-Iii:S-Adenosyl-L-Methionine Oxidoreductase(Decarboxylating) (EC 1.3.98.3, 1.3.99.22), encoded by sti:Sthe_2394 or afla:FHG64_11775 or kki:KKKWG1_0979.
- 3 O2 + 2 ProtoporphyrinogenIX <=> 6 H2O + 2 Protoporphyrin in the cytosol. Protoporphyrinogen-IX:oxygen oxidoreductase (EC 1.3.3.4), no gene assigned.
- Protoporphyrin + Fe2+ <=> Heme + 2 H+ in the cytosol. FCLT (EC 4.99.1.1), encoded by kki:KKKWG1_1590.
- Mg + H2O + ATP + Protoporphyrin <=> Mg-protoporphyrin IX + ADP + Phosphate + 3 H+ in the cytosol. Magnesium-protoporphyrin IX chelatase (EC 6.6.1.1), encoded by nsr:NS506_06356 or mka:MK0192.
- tRNA-Glu + ATP + L-Glutamate <=> L-Glutamyl-tRNA-Glu + PPi + AMP + H+ in the cytosol. Glutamate--Trna Ligase (EC 6.1.1.17, 6.1.1.24), encoded by kki:KKKWG1_1151 or apv:Apar_1332.
- NADPH + H+ + L-Glutamyl-tRNA-Glu <=> NADP + L-Glutamate1-semialdehyde + tRNA-Glu in the cytosol. L-Glutamate-Semialdehyde: Nadp+ Oxidoreductase(L-Glutamyl-Trna(Glu)-Forming) (EC 1.2.1.70), encoded by kki:KKKWG1_0570.

Genes: paa:Paes_2027, kki:KKKWG1_0310, nbr:O3I_016765, sti:Sthe_2394, afla:FHG64_11775, kki:KKKWG1_0979, red:roselon_00803, kki:KKKWG1_1867, kki:KKKWG1_1496, kki:KKKWG1_1497, shum:STHU_50010, pdu:PDUR_10140, kki:KKKWG1_0990, kki:KKKWG1_1590, nsr:NS506_06356, mka:MK0192, dti:Desti_0268, barb:AOA66_0126, kki:KKKWG1_1151, apv:Apar_1332, kki:KKKWG1_0433, kre:GWK63_00375, xba:C7S18_23995, kki:KKKWG1_0570, fpa:FPR_29210, fpr:FP2_02770, pth:PTH_0951, kki:KKKWG1_1093, kki:KKKWG1_0989, bpsa:BBU_1201, kal:KALB_1452, kin:AB182_08190